One subsystem of 170573.5 (emmamglass/ProbioticsAndWomensHealth), a genome-scale metabolic model of Staphylococcus pettenkoferi: 7 reactions and 13 genes.
The model file names no subsystems; reactions are grouped by the subsystem or pathway that their identifiers have in BiGG, VMH, KEGG or MetaCyc, so a group may be only a fragment of its pathway.
Gene identifiers with a prefix, such as spet:CEP67_10385, appear to be sequence matches in KEGG and can belong to other species.

reaction | equation | compartment | EC | gene rule | PMID
Undecaprenyl-diphosphate phosphohydrolase | Bactoprenyl diphosphate + H2O → Undecaprenylphosphate + Phosphate + 2 H+ | cytosol | 3.6.1.27 | spet:CEP67_10385 or tkr:C7K43_09990 or spet:CEP67_01670 | -
Udpmurac(Oyl-L-Ala-D-Gamma-Glu-L-Lys-D-Ala-D-Ala):Undecaprenyl-Phosphate Phospho-N-Acetylmuramoyl-Pentapeptide-Transferase | UDPMurAc(oyl-L-Ala-D-gamma-Glu-L-Lys-D-Ala-D-Ala) + Undecaprenylphosphate ⇌ MurAc(oyl-L-Ala-D-gamma-Glu-L-Lys-D-Ala-D-Ala)-diphospho- undecaprenol + UMP | cytosol | 2.7.8.13 | spet:CEP67_00610 | -
Udp-N-Acetylmuramoyl-L-Alanyl-Gamma-D-Glutamyl-Meso-2,6-Diaminopimeloyl-D-Alanyl-D-Alanine:Undecaprenyl-Phosphate Phospho-N-Acetylmuramoyl-Pentapeptide-Transferase | Undecaprenylphosphate + UDP-N-acetylmuramoyl-L-alanyl-D-glutamyl-6-carboxy-L-lysyl-D-alanyl- D-alanine ⇌ UMP + Undecaprenyl-diphospho-N-acetylmuramoyl-L-alanyl-D-glutamyl-meso-2-6-diaminopimeloyl-D-alanyl-D-alanine | cytosol | 2.7.8.13 | spet:CEP67_00610 | -
Udp-N-Acetyl-D-Glucosamine:Undecaprenyl-Diphospho-N-Acetylmuramoyl-L-Alanyl-Gamma-D-Glutamyl-Meso-2,6-Diaminopimeloyl-D-Alanyl-D-Alanine 4-Beta-N-Acetylglucosaminlytransferase | Undecaprenyl-diphospho-N-acetylmuramoyl-L-alanyl-D-glutamyl-meso-2-6-diaminopimeloyl-D-alanyl-D-alanine + UDP-N-acetylglucosamine ⇌ Undecaprenyl-diphospho-N-acetylmuramoyl--N-acetylglucosamine-L-ala-D-glu-meso-2-6-diaminopimeloyl-D-ala-D-ala + UDP | cytosol | 2.4.1.227 | spet:CEP67_01675 or lxy:O159_16300 | -
Udp-N-Acetyl-D-Glucosamine:N-Acetyl-Alpha-D-Muramyl(Oyl-L-Ala-Gamma-D-Glu-L-Lys-D-Ala-D-Ala)-Diphosphoundecaprenol 4-Beta-N-Acetylglucosaminlytransferase | MurAc(oyl-L-Ala-D-gamma-Glu-L-Lys-D-Ala-D-Ala)-diphospho- undecaprenol + UDP-N-acetylglucosamine ⇌ Undecaprenyl-diphospho-N-acetylmuramoyl-(N-acetylglucosamine)-L-alanyl-gamma-D-glutamyl-L-lysyl-D-alanyl-D-alanine + UDP | cytosol | 2.4.1.227 | spet:CEP67_01675 or lxy:O159_16300 | -
Udp-N-Acetylmuramoyl-L-Alanyl-D-Glutamate:L-Lysine Gamma-Ligase (Adp-Forming) | ATP + L-Lysine + UDP-N-acetylmuramoyl-L-alanyl-D-glutamate → UDP-N-acetylmuramoyl-L-alanyl-D-glutamyl-L-lysine + ADP + Phosphate + H+ | cytosol | 6.3.2.7 | spet:CEP67_11885 | -
Udp-N-Acetylmuramoyl-L-Alanyl-D-Glutamyl-L-Lysine:Alanyl-D-Alanine Ligase (Adp-Forming) | UDP-N-acetylmuramoyl-L-alanyl-D-glutamyl-L-lysine + ATP + Ala-Ala ⇌ UDP-N-acetylmuramoyl-L-alanyl-D-glutamyl-L-lysyl-D-alanyl-D-alanine + ADP + Phosphate + H+ | cytosol | 6.3.2.10 | spet:CEP67_04395 or smus:C7J88_06845 or slac:SKTS_14590 or hmo:HM1_1592 or lgy:T479_09385 or halk:CUU95_12670 | -

Genes: spet:CEP67_10385, tkr:C7K43_09990, spet:CEP67_01670, spet:CEP67_01675, lxy:O159_16300, spet:CEP67_04395, smus:C7J88_06845, slac:SKTS_14590, hmo:HM1_1592, lgy:T479_09385, halk:CUU95_12670, spet:CEP67_00610, spet:CEP67_11885

Subsystem: Peptidoglycan biosynthesis